Flavonoid, isoflavonoid, and polyphenol metabolism in Lactobacillus casei UW4
Subsystem of AGORA2 Lactobacillus casei UW4, a genome-scale metabolic model of Lactobacillus casei UW4, version 2.01. It holds 15 reactions and 15 genes.
Reactions are grouped by the subsystem they have in other AGORA2 strains.

1. S-Adenosyl-L-methionine:zymosterol C-methyltransferase (AMZMT)
   S-Adenosyl-L-methionine + zymosterol <-> S-Adenosyl-L-homocysteine + Fecosterol + H+  (cytoplasm)
   Genes: WP_003570291.1 or A3OG_RS0100360

2. S-Adenosyl-L-methionine: Cycloartenol Methyltransferase (CARTNLMT)
   S-Adenosyl-L-methionine + Cycloartenol <-> 24-Methylenecycloartanol + S-Adenosyl-L-homocysteine + H+  (cytoplasm)
   Genes: A3OG_RS0100360 or WP_003570291.1

3. S-Adenosyl-L-methionine:5,7,4-trihydroxyflavone 4-O-methyltransferase (SMTHFMT)
   S-Adenosyl-L-methionine + Apigenin <-> Acacetin + S-Adenosyl-L-homocysteine + H+  (cytoplasm)
   Genes: WP_003603023.1 or A3OG_RS0104520

4. hydroxycinnamoyl-CoA:anthocyanidin 3,5-diglucoside 5-O-glucoside-6-O-hydroxycinnamoyltransferase (HCCOAHCLT)
   Caffeoyl-CoA + Pelargonidin 3,5-di-beta-D-glucoside <-> CoA + H+ + Pelargonidin 3-glucoside 5-caffeoylglucoside  (cytoplasm)
   Genes: A3OG_RS0108700

5. hydroxycinnamoyl-CoA:anthocyanidin 3,5-diglucoside 5-O-glucoside-6-O-hydroxycinnamoyltransferase (HCCOAHCMLT)
   Caffeoyl-CoA + Delphinidin 3,5-diglucoside <-> CoA + Delphinidin 3-glucoside 5-caffoyl-glucoside + H+  (cytoplasm)
   Genes: A3OG_RS0108700

6. hydroxycinnamoyl-CoA:anthocyanidin 3,5-diglucoside 5-O-glucoside-6-O-hydroxycinnamoyltransferase (HCCOAHCT)
   4-coumaroyl-CoA(4-) + Pelargonidin 3,5-di-beta-D-glucoside <-> Pelargonidin 3-O-beta-D-glucoside 5-O-(6-coumaroyl-beta-D-glucoside) + CoA  (cytoplasm)
   Genes: A3OG_RS0108700

7. hydroxycinnamoyl-CoA:anthocyanidin 3,5-diglucoside 5-O-glucoside-6-O-hydroxycinnamoyltransferase (HCLCOAHCT)
   4-coumaroyl-CoA(4-) + Delphinidin 3,5-diglucoside <-> Delphinidin 3-O-beta-D-glucoside 5-O-(6-coumaroyl-beta-D-glucoside) + CoA  (cytoplasm)
   Genes: A3OG_RS0108700

8. hydroxycinnamoyl-CoA:anthocyanidin 3,5-diglucoside 5-O-glucoside-6-O-hydroxycinnamoyltransferase (HCMLCOAHCLT)
   Caffeoyl-CoA + Cyanin <-> Cyanidin 3-glucoside 5-caffeoylglucoside + CoA + H+  (cytoplasm)
   Genes: A3OG_RS0108700

9. hydroxycinnamoyl-CoA:anthocyanidin 3,5-diglucoside 5-O-glucoside-6-O-hydroxycinnamoyltransferase (HCMLCOAHCT)
   4-coumaroyl-CoA(4-) + Cyanin <-> Cyanidin 3-O-beta-D-glucoside 5-O-(6-coumaroyl-beta-D-glucoside) + CoA  (cytoplasm)
   Genes: A3OG_RS0108700

10. (R)-mandelate:NAD+ 2-oxidoreductase (MNDLTOR)
   NAD+ + (R)-Mandelate <-> Benzoylformate + H+ + NADH  (cytoplasm)
   Genes: A3OG_RS0111470 or WP_003597036.1

11. (R)-(+)-Citronellal:NAD+ Oxidoreductase (RCTRNLOR)
   H2O + NAD+ + (R)-(+)-Citronellal <-> Citronellate + 2 H+ + NADH  (cytoplasm)
   Genes: A3OG_RS0111470 or WP_003597036.1

12. (S)-(-)-Citronellal:NAD+ Oxidoreductase (SCTRNLOR)
   H2O + NAD+ + (S)-3,7-Dimethyloct-6-enal <-> Citronellate + 2 H+ + NADH  (cytoplasm)
   Genes: A3OG_RS0111470 or WP_003597036.1

13. UDPglucose:gibberellin 2-O-beta-D-glucosyltransferase (UDPGBGT)
   Gibberellin 3 + UDPglucose <-> Gibberellin 2-O-beta-D-glucoside + H+ + UDP  (cytoplasm)
   Genes: WP_003602869.1

14. violaxanthin-neoxanthin isomerase (epoxide-opening) (VXNTHNNI)
   Violaxanthin <-> Neoxanthin  (cytoplasm)
   Genes: WP_003603261.1 or A3OG_RS0104655 or WP_003603455.1 or WP_003567833.1 or WP_003600658.1 or A3OG_RS0106980 or WP_003602020.1

15. violaxanthin-neoxanthin isomerase (epoxide-opening) (VXTHNNXI)
   9-cis-Neoxanthin <-> 9-cis-Violaxanthin  (cytoplasm)
   Genes: WP_003600658.1 or WP_003567833.1 or A3OG_RS0106980 or WP_003602020.1 or WP_003603455.1 or A3OG_RS0104655 or WP_003603261.1